One subsystem of 359787.11 (emmamglass/PATHGENN), a genome-scale metabolic model of Staphylococcus aureus subsp. aureus JH1: 5 reactions and 9 genes.
The model file names no subsystems; reactions are grouped by the subsystem or pathway that their identifiers have in BiGG, VMH, KEGG or MetaCyc, so a group may be only a fragment of its pathway.
The model names genes by KEGG entries, such as clg:Calag_1231. These are probably homologs, not this organism's own genes.

- Decylubiquinone + 2 H2S2O3 <=> Decylubiquinol + Tetrathionate in the cytosol. thiosulfate:6-decylubiquinone oxidoreductase (EC 1.8.5.2), encoded by clg:Calag_1231 or sah:SaurJH1_0747.
- H2O + Homocysteine => NH3 + H+ + 2-Oxobutyrate + H2S in the cytosol. L-Homocysteine Hydrogen-Sulfide-Lyase (Deaminating; 2-Oxobutanoate-Forming) (EC 4.4.1.2), encoded by sau:SA0419.
- 2 Cytochrome c3+ + H2S <=> H+ + S + 2 Cytochrome c2+ in the cytosol. hydrogen-sulfide:flavocytochrome c oxidoreductase (EC 1.8.2.3), encoded by hag:BB497_07105.
- Alkanesulfonate + FMNH2 + O2 <=> FMN + H2O + Sulfite + RCHO in the cytosol. alkanesulfonate, reduced-FMN:oxygen oxidoreductase (EC 1.14.14.5), encoded by sau:SA0328 or ava:Ava_2443 or pam:PANA_1376.
- H2O + 3-phosphoadenylylsulfate => Phosphate + APS in the cytosol. 3'-Phospho-5'-Adenylyl Sulfate 3'-Phosphohydrolase (EC 3.1.3.7), encoded by aae:aq_1630 or sau:SA1526.

Subsystem: Sulfur metabolism